1496.5989.PATRIC.KEGGprot.bhi (csbl/cdifficile_diet_interactions): Biotin metabolism
Organism: an organism or community that the file does not name
3 reactions and 4 genes.
The model file names no subsystems; reactions are grouped by the subsystem or pathway that their identifiers have in BiGG, VMH, KEGG or MetaCyc, so a group may be only a fragment of its pathway.
Gene identifiers with a prefix, such as cdf:CD630_35580, appear to be sequence matches in KEGG and can belong to other species.

1. Biotin:CoA ligase (AMP-forming) (rxn00792_c), EC 6.2.1.11, 6.3.4.10, 6.3.4.11
   BIOT + ATP => Biotinyl-5-AMP + PPi  (cytosol)
   Genes: cdf:CD630_35580 or hwc:Hqrw_3305 or wci:WS105_0555

2. Biotinyl-5'-AMP:apo-[carboxylase] ligase (AMP-forming) (rxn06864_c), EC 6.3.4.10, 6.3.4.11, 6.3.4.15
   Apo-[carboxylase] + Biotinyl-5-AMP <=> AMP + 2 H+ + Holo-[carboxylase]  (cytosol)
   Genes: cdf:CD630_35580 or hwc:Hqrw_3305 or wci:WS105_0555

3. 7,8-Diaminononanoate:carbon-dioxide cyclo-ligase (rxn27785_c), EC 6.3.3.3
   7-8-Diaminononanoate + ATP + CO2 => Dethiobiotin + ADP + Phosphate + 3 H+  (cytosol)
   Genes: sgl:SG1466